Phospholipid Biosynthesis CL(10:0/16:1(9Z)/10:0/16:1(9Z)) (SMP0558570)

Organism: Pseudomonas stutzeri DSM 4166
Category: Metabolite Pathway / Metabolic
Propagated by homology from SMP0001767

Summary
Phospholipids are membrane components in E. coli. The major phospholipids of E. coli are phosphatidylethanolamine, phosphatidylglycerol, and cardiolipin. All phospholipids contain sn-glycerol-3-phosphate esterified with fatty acids at the sn-1 and sn-2 positions. The reaction starts from a glycerone phosphate (dihydroxyacetone phosphate) produced in glycolysis. The glycerone phosphate is transformed into an sn-glycerol 3-phosphate (glycerol 3 phosphate) by NADPH-driven glycerol-3-phosphate dehydrogenase. sn-Glycerol 3-phosphate is transformed to a 1-acyl-sn-glycerol 3-phosphate (lysophosphatidic acid). This can be achieved by an sn-glycerol-3-phosphate acyltransferase that interacts either with a long-chain acyl-CoA or with an acyl-[acp]. The 1-acyl-sn-glycerol 3-phosphate is transformed into a 1,2-diacyl-sn-glycerol 3-phosphate (phosphatidic acid) through a 1-acylglycerol-3-phosphate O-acyltransferase. This compound is then converted into a CPD-diacylglycerol through a CTP phosphatidate cytididyltransferase. CPD-diacylglycerol can be transformed either into an L-1-phosphatidylserine or an L-1-phosphatidylglycerol-phosphate through a phosphatidylserine synthase or a phosphatidylglycerophosphate synthase, respectively. The L-1-phosphatidylserine transforms into L-1-phosphatidylethanolamine through a phosphatidylserine decarboxylase. On the other hand, L-1-phosphatidylglycerol-phosphate gets transformed into an L-1-phosphatidyl-glycerol through a phosphatidylglycerophosphatase. These 2 products combine to produce a cardiolipin and an ethanolamine. The L-1 phosphatidyl-glycerol can also interact with cardiolipin synthase resulting in a glycerol and a cardiolipin.